Transport, Inner Membrane in an organism or community that the file does not name (part 2 of 2)
Subsystem of SRR9220394.asm1 (Gibbons-Lab/2021_microbiome_course_data), a genome-scale metabolic model of an organism or community that the file does not name. It holds 203 reactions and 130 genes.
The model file names no subsystems; reactions are grouped by the subsystem or pathway that their identifiers have in BiGG, VMH, KEGG or MetaCyc, so a group may be only a fragment of its pathway.

108. Maltohexaose transport via ABC system (periplasm) (MALTHXabcpp)
   ATP [cytosol] + H2O [cytosol] + Maltohexaose [periplasm] → ADP [cytosol] + H+ [cytosol] + Maltohexaose [cytosol] + Phosphate [cytosol]
   Genes: k141_1057_1 and k141_175_20 and k141_556_44
   MetaNetX MNXR101353

109. Maltose transport via ABC system (periplasm) (MALTabcpp), EC 3.6.3.19
   ATP [cytosol] + H2O [cytosol] + Maltose [periplasm] → ADP [cytosol] + H+ [cytosol] + Maltose [cytosol] + Phosphate [cytosol]
   Genes: k141_1057_1 and k141_175_20 and k141_556_44
   Rhea 22132, 22133; MetaNetX MNXR101362

110. Maltose transport via PEP:Pyr PTS (periplasm) (MALTptspp)
   Maltose [periplasm] + Phosphoenolpyruvate [cytosol] → Maltose 6'-phosphate [cytosol] + Pyruvate [cytosol]
   Genes: (k141_210_54 and k141_522_54) or (k141_522_53 and k141_522_54) or (k141_158_49 and k141_522_53 and k141_522_54) or (k141_158_49 and k141_210_54 and k141_522_53 and k141_522_54)
   MetaNetX MNXR101363

111. Malate transport via proton symport (2 H) (periplasm) (MALt2_2pp)
   2 H+ [periplasm] + L-Malate [periplasm] → 2 H+ [cytosol] + L-Malate [cytosol]
   Genes: k141_571_35
   Rhea 29339, 29340; MetaNetX MNXR101370

112. Succinate:malate antiporter (periplasm) (SUCMALtpp)
   L-Malate [periplasm] + Succinate [cytosol] ⇌ L-Malate [cytosol] + Succinate [periplasm]
   Rhea 29327, 29328; MetaNetX MNXR97456

113. Succinate transport via diffusion in (periplasm) (SUCCt1pp)
   Succinate [periplasm] ⇌ Succinate [cytosol]
   Genes: k141_525_17

114. Succinate transport via proton symport (2 H) (periplasm) (SUCCt2_2pp)
   2 H+ [periplasm] + Succinate [periplasm] → 2 H+ [cytosol] + Succinate [cytosol]
   Genes: k141_571_35
   Rhea 29303, 29304; MetaNetX MNXR104620

115. 2-O-alpha-mannosyl-D-glycerate transport via PEP:Pyr PTS (periplasm) (MANGLYCptspp)
   2(alpha-D-Mannosyl)-D-glycerate [periplasm] + Phosphoenolpyruvate [cytosol] → 2(alpha-D-Mannosyl-6-phosphate)-D-glycerate [cytosol] + Pyruvate [cytosol]
   Genes: k141_522_53 and k141_522_54 and k141_753_15
   MetaNetX MNXR101394

116. D-mannose transport via PEP:Pyr PTS (periplasm) (MANptspp)
   D-Mannose [periplasm] + Phosphoenolpyruvate [cytosol] → D-Mannose 6-phosphate [cytosol] + Pyruvate [cytosol]
   Genes: (k141_522_54 and k141_525_25 and k141_553_10 and k141_553_9) or (k141_522_53 and k141_522_54 and k141_525_25 and k141_553_10 and k141_553_9)
   MetaNetX MNXR101401

117. Manganese (Mn+2) transport in via proton symport (periplasm) (MNt2pp)
   H+ [periplasm] + Manganese [periplasm] → H+ [cytosol] + Manganese [cytosol]
   Genes: k141_210_45 or k141_390_5 or (k141_1009_13 and k141_390_3 and k141_390_4)
   Rhea 29007, 29008; MetaNetX MNXR101681

118. Nickel transport out via antiport (periplasm) (NI2t4pp)
   H+ [periplasm] + Potassium [periplasm] + Nickel [cytosol] → H+ [cytosol] + Potassium [cytosol] + Nickel [periplasm]
   Genes: k141_478_2
   MetaNetX MNXR101957

119. Nitrate transport via ABC system (periplasm) (NO3abcpp), EC 3.6.3.26
   ATP [cytosol] + H2O [cytosol] + Nitrate [periplasm] → ADP [cytosol] + H+ [cytosol] + Nitrate [cytosol] + Phosphate [cytosol]
   Genes: k141_175_13 or (k141_175_13 and k141_362_13)
   Rhea 13181, 13182; MetaNetX MNXR101991

120. Phosphatidate transport via ABC system (n-C12:0, periplasm) (PA120abcpp)
   ATP [cytosol] + H2O [cytosol] + 1,2-didodecanoyl-sn-glycerol 3-phosphate [cytosol] → ADP [cytosol] + H+ [cytosol] + 1,2-didodecanoyl-sn-glycerol 3-phosphate [periplasm] + Phosphate [cytosol]
   Genes: k141_1057_4 or k141_158_13 or k141_210_48
   MetaNetX MNXR102304

121. Phosphatidate transport via ABC system (n-C14:0, periplasm) (PA140abcpp)
   ATP [cytosol] + H2O [cytosol] + 1,2-ditetradecanoyl-sn-glycerol 3-phosphate [cytosol] → ADP [cytosol] + H+ [cytosol] + 1,2-ditetradecanoyl-sn-glycerol 3-phosphate [periplasm] + Phosphate [cytosol]
   Genes: k141_158_13 or k141_210_48
   MetaNetX MNXR102305

122. Phosphatidate transport via ABC system (n-C14:1, periplasm) (PA141abcpp)
   ATP [cytosol] + H2O [cytosol] + 1,2-ditetradec-7-enoyl-sn-glycerol 3-phosphate [cytosol] → ADP [cytosol] + H+ [cytosol] + 1,2-ditetradec-7-enoyl-sn-glycerol 3-phosphate [periplasm] + Phosphate [cytosol]
   Genes: k141_158_13 or k141_210_48
   MetaNetX MNXR102306

123. Phosphatidate transport via ABC system (n-C16:0, periplasm) (PA160abcpp)
   ATP [cytosol] + H2O [cytosol] + 1,2-dihexadecanoyl-sn-glycerol 3-phosphate [cytosol] → ADP [cytosol] + H+ [cytosol] + 1,2-dihexadecanoyl-sn-glycerol 3-phosphate [periplasm] + Phosphate [cytosol]
   Genes: k141_1057_4 or k141_158_13 or k141_210_48
   MetaNetX MNXR102307

124. Phosphatidate transport via ABC system (n-C16:1, periplasm) (PA161abcpp)
   ATP [cytosol] + H2O [cytosol] + 1,2-dihexadec-9-enoyl-sn-glycerol 3-phosphate [cytosol] → ADP [cytosol] + H+ [cytosol] + 1,2-dihexadec-9-enoyl-sn-glycerol 3-phosphate [periplasm] + Phosphate [cytosol]
   Genes: k141_1057_4 or k141_158_13 or k141_210_48
   MetaNetX MNXR102308

125. Phosphatidate transport via ABC system (n-C18:0, periplasm) (PA180abcpp)
   ATP [cytosol] + H2O [cytosol] + 1,2-dioctadecanoyl-sn-glycerol 3-phosphate [cytosol] → ADP [cytosol] + H+ [cytosol] + 1,2-dioctadecanoyl-sn-glycerol 3-phosphate [periplasm] + Phosphate [cytosol]
   Genes: k141_1057_4 or k141_158_13 or k141_210_48
   MetaNetX MNXR102309

126. Phosphatidate transport via ABC system (n-C18:1, periplasm) (PA181abcpp)
   ATP [cytosol] + H2O [cytosol] + 1,2-dioctadec-11-enoyl-sn-glycerol 3-phosphate [cytosol] → ADP [cytosol] + H+ [cytosol] + 1,2-dioctadec-11-enoyl-sn-glycerol 3-phosphate [periplasm] + Phosphate [cytosol]
   Genes: k141_1057_4 or k141_158_13 or k141_210_48
   MetaNetX MNXR102310

127. Phosphatidylethanolamine transport via ABC system (n-C12:0, periplasm) (PE120abcpp)
   ATP [cytosol] + H2O [cytosol] + Phosphatidylethanolamine (didodecanoyl, n-C12:0) [cytosol] → ADP [cytosol] + H+ [cytosol] + Phosphatidylethanolamine (didodecanoyl, n-C12:0) [periplasm] + Phosphate [cytosol]
   Genes: k141_1057_4 or k141_158_13 or k141_210_48
   MetaNetX MNXR102441

128. Phosphatidylethanolamine transport via ABC system (n-C14:1, periplasm) (PE141abcpp)
   ATP [cytosol] + H2O [cytosol] + Phosphatidylethanolamine (ditetradec-7-enoyl, n-C14:1) [cytosol] → ADP [cytosol] + H+ [cytosol] + Phosphatidylethanolamine (ditetradec-7-enoyl, n-C14:1) [periplasm] + Phosphate [cytosol]
   Genes: k141_1057_4 or k141_158_13 or k141_210_48
   MetaNetX MNXR102443

129. Phosphatidylethanolamine transport via ABC system (n-C16:1, periplasm) (PE161abcpp)
   ATP [cytosol] + H2O [cytosol] + Phosphatidylethanolamine (dihexadec-9enoyl, n-C16:1) [cytosol] → ADP [cytosol] + H+ [cytosol] + Phosphatidylethanolamine (dihexadec-9enoyl, n-C16:1) [periplasm] + Phosphate [cytosol]
   Genes: k141_1057_4 or k141_158_13 or k141_210_48
   MetaNetX MNXR102445

130. Phosphatidylglycerol transport via ABC system (n-C12:0, periplasm) (PG120abcpp)
   ATP [cytosol] + H2O [cytosol] + Phosphatidylglycerol (didodecanoyl, n-C12:0) [cytosol] → ADP [cytosol] + H+ [cytosol] + Phosphatidylglycerol (didodecanoyl, n-C12:0) [periplasm] + Phosphate [cytosol]
   Genes: k141_1057_4 or k141_158_13 or k141_210_48
   MetaNetX MNXR102516

131. Phosphatidylglycerol transport via ABC system (n-C14:0, periplasm) (PG140abcpp)
   ATP [cytosol] + H2O [cytosol] + Phosphatidylglycerol (ditetradecanoyl, n-C14:0) [cytosol] → ADP [cytosol] + H+ [cytosol] + Phosphatidylglycerol (ditetradecanoyl, n-C14:0) [periplasm] + Phosphate [cytosol]
   Genes: k141_1057_4 or k141_158_13 or k141_210_48
   MetaNetX MNXR102517

132. Phosphatidylglycerol transport via ABC system (n-C14:1, periplasm) (PG141abcpp)
   ATP [cytosol] + H2O [cytosol] + Phosphatidylglycerol (ditetradec-7-enoyl, n-C14:1) [cytosol] → ADP [cytosol] + H+ [cytosol] + Phosphatidylglycerol (ditetradec-7-enoyl, n-C14:1) [periplasm] + Phosphate [cytosol]
   Genes: k141_1057_4 or k141_158_13 or k141_210_48
   MetaNetX MNXR102518

133. Phosphatidylglycerol transport via ABC system (n-C16:0, periplasm) (PG160abcpp)
   ATP [cytosol] + H2O [cytosol] + Phosphatidylglycerol (dihexadecanoyl, n-C16:0) [cytosol] → ADP [cytosol] + H+ [cytosol] + Phosphatidylglycerol (dihexadecanoyl, n-C16:0) [periplasm] + Phosphate [cytosol]
   Genes: k141_1057_4 or k141_158_13 or k141_210_48
   MetaNetX MNXR102519

134. Phosphatidylglycerol transport via ABC system (n-C16:1, periplasm) (PG161abcpp)
   ATP [cytosol] + H2O [cytosol] + Phosphatidylglycerol (dihexadec-9-enoyl, n-C16:1) [cytosol] → ADP [cytosol] + H+ [cytosol] + Phosphatidylglycerol (dihexadec-9-enoyl, n-C16:1) [periplasm] + Phosphate [cytosol]
   Genes: k141_1057_4 or k141_158_13 or k141_210_48
   MetaNetX MNXR102520

135. Phosphatidylglycerol transport via ABC system (n-C18:0, periplasm) (PG180abcpp)
   ATP [cytosol] + H2O [cytosol] + Phosphatidylglycerol (dioctadecanoyl, n-C18:0) [cytosol] → ADP [cytosol] + H+ [cytosol] + Phosphatidylglycerol (dioctadecanoyl, n-C18:0) [periplasm] + Phosphate [cytosol]
   Genes: k141_1057_4 or k141_158_13 or k141_210_48
   MetaNetX MNXR102521

136. Phosphatidylglycerol transport via ABC system (n-C18:1, periplasm) (PG181abcpp)
   ATP [cytosol] + H2O [cytosol] + Phosphatidylglycerol (dioctadec-11-enoyl, n-C18:1) [cytosol] → ADP [cytosol] + H+ [cytosol] + Phosphatidylglycerol (dioctadec-11-enoyl, n-C18:1) [periplasm] + Phosphate [cytosol]
   Genes: k141_1057_4 or k141_158_13 or k141_210_48
   MetaNetX MNXR102524

137. Phosphatidylglycerophosphate transport via ABC system (n-C12:0, periplasm) (PGP120abcpp)
   ATP [cytosol] + H2O [cytosol] + Phosphatidylglycerophosphate (didodecanoyl, n-C12:0) [cytosol] → ADP [cytosol] + H+ [cytosol] + Phosphatidylglycerophosphate (didodecanoyl, n-C12:0) [periplasm] + Phosphate [cytosol]
   Genes: k141_1057_4 or k141_158_13 or k141_210_48
   MetaNetX MNXR102550

138. Phosphatidylglycerophosphate transport via ABC system (n-C14:0, periplasm) (PGP140abcpp)
   ATP [cytosol] + H2O [cytosol] + Phosphatidylglycerophosphate (ditetradecanoyl, n-C14:0) [cytosol] → ADP [cytosol] + H+ [cytosol] + Phosphatidylglycerophosphate (ditetradecanoyl, n-C14:0) [periplasm] + Phosphate [cytosol]
   Genes: k141_1057_4 or k141_158_13 or k141_210_48
   MetaNetX MNXR102551

139. Phosphatidylglycerophosphate transport via ABC system (n-C14:1, periplasm) (PGP141abcpp)
   ATP [cytosol] + H2O [cytosol] + Phosphatidylglycerophosphate (ditetradec-7-enoyl, n-C14:1) [cytosol] → ADP [cytosol] + H+ [cytosol] + Phosphatidylglycerophosphate (ditetradec-7-enoyl, n-C14:1) [periplasm] + Phosphate [cytosol]
   Genes: k141_1057_4 or k141_158_13 or k141_210_48
   MetaNetX MNXR102552

140. Phosphatidylglycerophosphate transport via ABC system (n-C16:0, periplasm) (PGP160abcpp)
   ATP [cytosol] + H2O [cytosol] + Phosphatidylglycerophosphate (dihexadecanoyl, n-C16:0) [cytosol] → ADP [cytosol] + H+ [cytosol] + Phosphatidylglycerophosphate (dihexadecanoyl, n-C16:0) [periplasm] + Phosphate [cytosol]
   Genes: k141_1057_4 or k141_158_13 or k141_210_48
   MetaNetX MNXR102553

141. Phosphatidylglycerophosphate transport via ABC system (n-C16:1, periplasm) (PGP161abcpp)
   ATP [cytosol] + H2O [cytosol] + Phosphatidylglycerophosphate (dihexadec-9-enoyl, n-C16:1) [cytosol] → ADP [cytosol] + H+ [cytosol] + Phosphatidylglycerophosphate (dihexadec-9-enoyl, n-C16:1) [periplasm] + Phosphate [cytosol]
   Genes: k141_1057_4 or k141_158_13 or k141_210_48
   MetaNetX MNXR102554

142. Phosphatidylglycerophosphate transport via ABC system (n-C18:0, periplasm) (PGP180abcpp)
   ATP [cytosol] + H2O [cytosol] + Phosphatidylglycerophosphate (dioctadecanoyl, n-C18:0) [cytosol] → ADP [cytosol] + H+ [cytosol] + Phosphatidylglycerophosphate (dioctadecanoyl, n-C18:0) [periplasm] + Phosphate [cytosol]
   Genes: k141_1057_4 or k141_158_13 or k141_210_48
   MetaNetX MNXR102555

143. Phosphatidylglycerophosphate transport via ABC system (n-C18:1, periplasm) (PGP181abcpp)
   ATP [cytosol] + H2O [cytosol] + Phosphatidylglycerophosphate (dioctadec-11-enoyl, n-C18:1) [cytosol] → ADP [cytosol] + H+ [cytosol] + Phosphatidylglycerophosphate (dioctadec-11-enoyl, n-C18:1) [periplasm] + Phosphate [cytosol]
   Genes: k141_1057_4 or k141_158_13 or k141_210_48
   MetaNetX MNXR102558

144. L-phenylalanine reversible transport via proton symport (periplasm) (PHEt2rpp)
   H+ [periplasm] + L-Phenylalanine [periplasm] → H+ [cytosol] + L-Phenylalanine [cytosol]
   Genes: k141_1009_16 or k141_1103_3 or k141_281_19
   Rhea 28923, 28924; MetaNetX MNXR102635

145. L-proline transport via ABC system (periplasm) (PROabcpp)
   ATP [cytosol] + H2O [cytosol] + L-Proline [periplasm] → ADP [cytosol] + H+ [cytosol] + Phosphate [cytosol] + L-Proline [cytosol]
   Genes: k141_1021_76 or (k141_1021_76 and k141_1021_77) or (k141_280_16 and k141_522_35) or (k141_328_3 and k141_328_4) or (k141_571_4 and k141_571_5 and k141_571_6 and k141_571_7)
   Rhea 29815, 29816; MetaNetX MNXR103210

146. L-proline reversible transport via proton symport (periplasm) (PROt2rpp)
   H+ [periplasm] + L-Proline [periplasm] → H+ [cytosol] + L-Proline [cytosol]
   Genes: k141_1009_16 or k141_146_8 or k141_281_19
   Rhea 28963, 28964; MetaNetX MNXR103211

147. Putrescine transport via ABC system (periplasm) (PTRCabcpp), EC 3.6.3.31
   ATP [cytosol] + H2O [cytosol] + Putrescine [periplasm] → ADP [cytosol] + H+ [cytosol] + Phosphate [cytosol] + Putrescine [cytosol]
   Genes: k141_1057_1 or k141_631_26 or k141_631_29 or (k141_1287_30 and k141_631_29) or (k141_220_6 and k141_631_29) or (k141_631_26 and k141_631_29) or (k141_631_26 and k141_631_28 and k141_631_29)
   Rhea 29995, 29996; MetaNetX MNXR103338

148. Putrescine transport in via proton symport (PTRCt2pp)
   H+ [periplasm] + Putrescine [periplasm] → H+ [cytosol] + Putrescine [cytosol]
   Genes: k141_35_7
   Rhea 28891, 28892; MetaNetX MNXR103340

149. D-ribose transport via ABC system (periplasm) (RIBabcpp), EC 3.6.3.17
   ATP [cytosol] + H2O [cytosol] + D-Ribose [periplasm] → ADP [cytosol] + H+ [cytosol] + Phosphate [cytosol] + D-Ribose [cytosol]
   Genes: k141_1262_19 or (k141_1262_19 and k141_158_18) or (k141_1262_19 and k141_158_18 and k141_870_6) or (k141_1262_19 and k141_158_18 and k141_571_5 and k141_631_3)
   Rhea 29903, 29904; MetaNetX MNXR104034

150. Salmochelin S4 transport via ABC system periplasm (SALCHS4abcpp)
   ATP [cytosol] + H2O [cytosol] + Salmochelin-S4 [cytosol] → ADP [cytosol] + H+ [cytosol] + Phosphate [cytosol] + Salmochelin-S4 [periplasm]
   Genes: k141_210_47
   MetaNetX MNXR104260

151. L-serine via sodium symport (periplasm) (SERt4pp)
   Sodium [periplasm] + L-Serine [periplasm] → Sodium [cytosol] + L-Serine [cytosol]
   Genes: k141_860_11
   Rhea 29575, 29576; MetaNetX MNXR104346

152. Sulfite transport via ABC system (periplasm) (SO3abcpp)
   ATP [cytosol] + H2O [cytosol] + Sulfite [periplasm] → ADP [cytosol] + H+ [cytosol] + Phosphate [cytosol] + Sulfite [cytosol]
   Genes: k141_463_55 or k141_525_3
   MetaNetX MNXR104458

153. Spermidine transport via ABC system (periplasm) (SPMDabcpp), EC 3.6.3.31
   ATP [cytosol] + H2O [cytosol] + Spermidine [periplasm] → ADP [cytosol] + H+ [cytosol] + Phosphate [cytosol] + Spermidine [cytosol]
   Genes: k141_1057_1 or k141_631_26 or k141_631_29 or (k141_631_26 and k141_631_29) or (k141_631_26 and k141_631_28 and k141_631_29)
   Rhea 29999, 30000; MetaNetX MNXR104494

154. Sucrose transport via PEP:Pyr  (periplasm) (SUCptspp)
   Phosphoenolpyruvate [cytosol] + Sucrose [periplasm] → Pyruvate [cytosol] + Sucrose 6-phosphate [cytosol]
   Genes: k141_281_9 or (k141_522_53 and k141_522_54) or (k141_522_53 and k141_522_54 and k141_790_8) or (k141_210_54 and k141_522_53 and k141_522_54 and k141_790_8)
   MetaNetX MNXR104643

155. Thymidine transport in via proton symport (periplasm) (THMDt2pp)
   H+ [periplasm] + Thymidine [periplasm] → H+ [cytosol] + Thymidine [cytosol]
   Genes: k141_556_32
   Rhea 29955, 29956; MetaNetX MNXR104818

156. L-threonine transport via ABC system (periplasm) (THRabcpp)
   ATP [cytosol] + H2O [cytosol] + L-Threonine [periplasm] → ADP [cytosol] + H+ [cytosol] + Phosphate [cytosol] + L-Threonine [cytosol]
   Genes: k141_571_4 and k141_571_5 and k141_571_6 and k141_571_7
   MetaNetX MNXR104849

157. L-threonine  via sodium symport (periplasm) (THRt4pp)
   Sodium [periplasm] + L-Threonine [periplasm] → Sodium [cytosol] + L-Threonine [cytosol]
   Genes: k141_860_11
   MetaNetX MNXR104842

158. Trinitrotoluene transport via diffusion  periplasm to cytosol  irreversible (TNTtpp)
   2 4 6 Trinitrotoluene [periplasm] → 2 4 6 Trinitrotoluene [cytosol]

159. Trehalose transport via PEP:Pyr PTS (periplasm) (TREptspp), EC 2.7.1.69
   Phosphoenolpyruvate [cytosol] + Trehalose [periplasm] → Pyruvate [cytosol] + Alpha,alpha'-Trehalose 6-phosphate [cytosol]
   Genes: (k141_522_53 and k141_522_54) or (k141_210_54 and k141_281_9 and k141_522_54) or (k141_281_9 and k141_522_53 and k141_522_54) or (k141_210_54 and k141_281_9 and k141_522_53 and k141_522_54)
   MetaNetX MNXR104931

160. L-tryptophan reversible transport via proton symport (periplasm) (TRPt2rpp)
   H+ [periplasm] + L-Tryptophan [periplasm] → H+ [cytosol] + L-Tryptophan [cytosol]
   Genes: k141_1009_16 or k141_281_19
   Rhea 28879, 28880; MetaNetX MNXR104950

161. Tetracycline transport (TTRCYCt2pp)
   H+ [periplasm] + Tetracycline [periplasm] → H+ [cytosol] + Tetracycline [cytosol]

162. L-tyrosine reversible transport via proton symport (periplasm) (TYRt2rpp)
   H+ [periplasm] + L-Tyrosine [periplasm] → H+ [cytosol] + L-Tyrosine [cytosol]
   Genes: k141_1009_16 or k141_1103_3 or k141_281_19
   Rhea 28875, 28876; MetaNetX MNXR105003

163. UHBZ1t LPAREN pp RPAREN (UHBZ1t_pp)
   4-Hydroxybenzoate [periplasm] + H+ [periplasm] → 4-Hydroxybenzoate [cytosol] + H+ [cytosol]
   Genes: k141_170_5
   MetaNetX MNXR105109

164. Uric acid transporter (URATEtpp)
   H+ [periplasm] + Urate [periplasm] → H+ [cytosol] + Urate [cytosol]
   Genes: k141_1216_75

165. Uracil transport in via proton symport (periplasm) (URAt2pp)
   H+ [periplasm] + Uracil [periplasm] → H+ [cytosol] + Uracil [cytosol]
   Genes: k141_1216_75 or k141_172_12
   Rhea 29239, 29240; MetaNetX MNXR105148

166. Urea transport via facilitate diffusion (periplasm) (UREAtpp)
   Urea [periplasm] ⇌ Urea [cytosol]
   Genes: k141_947_43
   Rhea 32799, 32800; MetaNetX MNXR105156

167. Uridine transport in via proton symport (periplasm) (URIt2pp)
   H+ [periplasm] + Uridine [periplasm] → H+ [cytosol] + Uridine [cytosol]
   Genes: k141_556_32
   Rhea 29951, 29952; MetaNetX MNXR105166

168. Xanthine transport in via proton symport (periplasm) (XANt2pp)
   H+ [periplasm] + Xanthine [periplasm] → H+ [cytosol] + Xanthine [cytosol]
   Genes: k141_1216_75 or k141_172_12
   Rhea 29663, 29664; MetaNetX MNXR105227

169. D-xylose transport via ABC system (periplasm) (XYLabcpp)
   ATP [cytosol] + H2O [cytosol] + D-Xylose [periplasm] → ADP [cytosol] + H+ [cytosol] + Phosphate [cytosol] + D-Xylose [cytosol]
   Genes: k141_1262_19
   Rhea 29899, 29900; MetaNetX MNXR105268

170. Zinc transport out via antiport (periplasm) (ZN2t4pp)
   H+ [periplasm] + Potassium [periplasm] + Zinc [cytosol] → H+ [cytosol] + Potassium [cytosol] + Zinc [periplasm]
   Genes: k141_478_2
   MetaNetX MNXR105279

171. L-arabinose transport via ABC system (periplasm) (ARBabcpp), EC 3.6.3.17
   L-Arabinose [periplasm] + ATP [cytosol] + H2O [cytosol] → ADP [cytosol] + L-Arabinose [cytosol] + H+ [cytosol] + Phosphate [cytosol]
   Genes: k141_1262_19
   MetaNetX MNXR95935

172. L-arabinose transport via proton antiport (periplasm) (ARBt3ipp)
   L-Arabinose [cytosol] + H+ [periplasm] → L-Arabinose [periplasm] + H+ [cytosol]
   Genes: k141_1009_7 or k141_146_9
   MetaNetX MNXR95937

173. Choline transport via ABC system (periplasm) (CHLabcpp)
   ATP [cytosol] + Choline [periplasm] + H2O [cytosol] → ADP [cytosol] + Choline [cytosol] + H+ [cytosol] + Phosphate [cytosol]
   Genes: (k141_1021_76 and k141_1021_77) or (k141_175_18 and k141_328_4) or (k141_328_3 and k141_328_4) or (k141_175_18 and k141_328_3 and k141_328_4)
   Rhea 38715, 38716; MetaNetX MNXR96691

174. Choline transport via proton antiport (periplasm) (CHLt3pp)
   Choline [cytosol] + H+ [periplasm] → Choline [periplasm] + H+ [cytosol]
   Genes: k141_790_11

175. D-carnitine transport via ABC system (periplasm) (CRNDabcpp)
   ATP [cytosol] + D-Carnitine [periplasm] + H2O [cytosol] → ADP [cytosol] + D-Carnitine [cytosol] + H+ [cytosol] + Phosphate [cytosol]
   Genes: k141_1021_76 and k141_1021_77
   MetaNetX MNXR96902

176. L-carnitine/D-carnitine antiporter (periplasm) (CRNt8pp)
   D-Carnitine [cytosol] + L-Carnitine [periplasm] → D-Carnitine [periplasm] + L-Carnitine [cytosol]
   MetaNetX MNXR96909

177. D-carnitine outward transport (H+ antiport) (CRNDt2rpp)
   D-Carnitine [periplasm] + H+ [periplasm] → D-Carnitine [cytosol] + H+ [cytosol]
   Genes: k141_146_8
   MetaNetX MNXR96903

178. Chromate transport via ABC system (periplasm) (CRO4abcpp)
   ATP [cytosol] + Chromate [periplasm] + H2O [cytosol] → ADP [cytosol] + Chromate [cytosol] + H+ [cytosol] + Phosphate [cytosol]
   Genes: k141_463_55 or k141_525_3
   MetaNetX MNXR96912

179. Chromate transport out via proton antiport (cytoplasm to periplasm) (CRO4t3pp)
   Chromate [cytosol] + H+ [periplasm] → Chromate [periplasm] + H+ [cytosol]
   MetaNetX MNXR96913

180. L-cysteine export via ABC system (cytoplasm to periplasm) (CYSabc2pp), EC 3.6.3.21
   ATP [cytosol] + L-Cysteine [cytosol] + H2O [cytosol] → ADP [cytosol] + L-Cysteine [periplasm] + H+ [cytosol] + Phosphate [cytosol]
   Genes: k141_303_8 or k141_571_15 or (k141_158_13 and k141_303_8) or (k141_303_8 and k141_571_13) or (k141_571_13 and k141_571_15)
   Rhea 29783, 29784; MetaNetX MNXR97026

181. L-cysteine uptake via ABC system (periplasm) (CYSabcpp), EC 3.6.3.21
   ATP [cytosol] + L-Cysteine [periplasm] + H2O [cytosol] → ADP [cytosol] + L-Cysteine [cytosol] + H+ [cytosol] + Phosphate [cytosol]
   Genes: (k141_1245_24 and k141_280_16 and k141_335_14) or (k141_1245_24 and k141_335_14 and k141_335_15)
   Rhea 29783, 29784; MetaNetX MNXR97025

182. D-arabinose transport via proton symport (periplasm) (DARBt2rpp)
   D Arabinose [periplasm] + H+ [periplasm] → D Arabinose [cytosol] + H+ [cytosol]
   MetaNetX MNXR97148

183. D-arabinose transport via proton antiport (periplasm) (DARBt3ipp)
   D Arabinose [cytosol] + H+ [periplasm] → D Arabinose [periplasm] + H+ [cytosol]
   Genes: k141_146_9
   MetaNetX MNXR97149

184. Glycine betaine transport via ABC system (periplasm) (GLYBabcpp)
   ATP [cytosol] + Glycine betaine [periplasm] + H2O [cytosol] → ADP [cytosol] + Glycine betaine [cytosol] + H+ [cytosol] + Phosphate [cytosol]
   Genes: (k141_1021_76 and k141_1021_77) or (k141_175_18 and k141_328_4) or (k141_328_3 and k141_328_4) or (k141_175_18 and k141_328_3 and k141_328_4)
   Rhea 32783, 32784; MetaNetX MNXR100314

185. Glycine betaine transport via proton antiport (periplasm) (GLYBt3pp)
   Glycine betaine [cytosol] + H+ [periplasm] → Glycine betaine [periplasm] + H+ [cytosol]
   Genes: k141_790_11

186. Glycine betaine transport via proton symport (periplasm) (GLYBt2pp)
   Glycine betaine [periplasm] + H+ [periplasm] → Glycine betaine [cytosol] + H+ [cytosol]
   Genes: k141_146_8
   MetaNetX MNXR100315

187. Glycine transport in via proton symport (periplasm) (GLYt2pp)
   Glycine [periplasm] + H+ [periplasm] → Glycine [cytosol] + H+ [cytosol]
   Genes: k141_1009_16 or k141_281_19
   Rhea 28899, 28900; MetaNetX MNXR100368

188. Glycine transport via facillitated diffusion (GLYtpp)
   Glycine [cytosol] ⇌ Glycine [periplasm]
   Genes: k141_947_43

189. Glutathione export via ABC system (cytoplasm to periplasm) (GTHRDabc2pp)
   ATP [cytosol] + Reduced glutathione [cytosol] + H2O [cytosol] → ADP [cytosol] + Reduced glutathione [periplasm] + H+ [cytosol] + Phosphate [cytosol]
   Genes: k141_210_48 or k141_303_8 or k141_571_15 or (k141_158_13 and k141_303_8) or (k141_303_8 and k141_571_13) or (k141_571_13 and k141_571_15)
   Rhea 29787, 29788; MetaNetX MNXR100447

190. Reduced glutathione via ABC system (periplasm) (GTHRDabcpp)
   ATP [cytosol] + Reduced glutathione [periplasm] + H2O [cytosol] → ADP [cytosol] + Reduced glutathione [cytosol] + H+ [cytosol] + Phosphate [cytosol]
   Genes: (k141_1245_32 and k141_1245_33 and k141_1245_34) or (k141_1245_30 and k141_1245_32 and k141_1245_33 and k141_1287_42) or (k141_1245_30 and k141_1245_33 and k141_1245_34 and k141_1287_43) or (k141_1245_30 and k141_1245_33 and k141_1287_42 and k141_1287_43)
   Rhea 29787, 29788; MetaNetX MNXR100448

191. L-isoleucine transport via ABC system (periplasm) (ILEabcpp)
   ATP [cytosol] + H2O [cytosol] + L-Isoleucine [periplasm] → ADP [cytosol] + H+ [cytosol] + L-Isoleucine [cytosol] + Phosphate [cytosol]
   Genes: (k141_280_16 and k141_522_35) or (k141_571_5 and k141_571_6 and k141_571_7) or (k141_571_3 and k141_571_4 and k141_571_6 and k141_571_7) or (k141_571_4 and k141_571_5 and k141_571_6 and k141_571_7)
   Rhea 29819, 29820; MetaNetX MNXR100821

192. L-isoleucine transport out via proton antiport (periplasm) (ILEt3pp)
   H+ [periplasm] + L-Isoleucine [cytosol] → H+ [cytosol] + L-Isoleucine [periplasm]
   Genes: k141_1245_45

193. L-isoleucine reversible transport via proton symport (periplasm) (ILEt2rpp)
   H+ [periplasm] + L-Isoleucine [periplasm] → H+ [cytosol] + L-Isoleucine [cytosol]
   Genes: k141_281_17
   MetaNetX MNXR100822

194. L-leucine transport via ABC system (periplasm) (LEUabcpp)
   ATP [cytosol] + H2O [cytosol] + L-Leucine [periplasm] → ADP [cytosol] + H+ [cytosol] + L-Leucine [cytosol] + Phosphate [cytosol]
   Genes: (k141_280_16 and k141_522_35) or (k141_571_5 and k141_571_6 and k141_571_7) or (k141_571_3 and k141_571_4 and k141_571_6 and k141_571_7) or (k141_571_4 and k141_571_5 and k141_571_6 and k141_571_7) or (k141_571_3 and k141_571_4 and k141_571_5 and k141_571_6 and k141_571_7)
   Rhea 29807, 29808; MetaNetX MNXR101054

195. L-leucine transport out via proton antiport (periplasm) (LEUt3pp)
   H+ [periplasm] + L-Leucine [cytosol] → H+ [cytosol] + L-Leucine [periplasm]
   Genes: k141_1245_45

196. L-leucine reversible transport via proton symport (periplasm) (LEUt2rpp)
   H+ [periplasm] + L-Leucine [periplasm] → H+ [cytosol] + L-Leucine [cytosol]
   Genes: k141_281_17
   MetaNetX MNXR101055

197. Melibiose transport in via symport (periplasm) (MELIBt2pp)
   H+ [periplasm] + Melibiose [periplasm] → H+ [cytosol] + Melibiose [cytosol]
   Genes: k141_1021_20 or k141_1021_24
   MetaNetX MNXR138587

198. Melibiose transport in via antiport (periplasm) (MELIBt3ipp)
   H+ [periplasm] + Melibiose [cytosol] → H+ [cytosol] + Melibiose [periplasm]
   Genes: k141_1009_7 or k141_146_9
   MetaNetX MNXR138588

199. L-methionine transport via ABC system (periplasm) (METabcpp)
   ATP [cytosol] + H2O [cytosol] + L-Methionine [periplasm] → ADP [cytosol] + H+ [cytosol] + L-Methionine [cytosol] + Phosphate [cytosol]
   Genes: (k141_146_41 and k141_146_42) or (k141_280_16 and k141_522_35) or (k141_146_41 and k141_146_42 and k141_146_43) or (k141_146_41 and k141_158_60 and k141_158_61) or (k141_146_42 and k141_146_43 and k141_158_59) or (k141_158_59 and k141_158_60 and k141_158_61)
   Rhea 29779, 29780; MetaNetX MNXR101489

200. L-methionine tranport out via proton antiport (periplasm) (METt3pp)
   H+ [periplasm] + L-Methionine [cytosol] → H+ [cytosol] + L-Methionine [periplasm]
   Genes: k141_1245_45

201. L-valine transport via ABC system (periplasm) (VALabcpp)
   ATP [cytosol] + H2O [cytosol] + L-Valine [periplasm] → ADP [cytosol] + H+ [cytosol] + Phosphate [cytosol] + L-Valine [cytosol]
   Genes: (k141_280_16 and k141_522_35) or (k141_571_5 and k141_571_6 and k141_571_7) or (k141_571_3 and k141_571_4 and k141_571_6 and k141_571_7) or (k141_571_4 and k141_571_5 and k141_571_6 and k141_571_7)
   Rhea 29803, 29804; MetaNetX MNXR105187

202. L-valine transport out via proton antiport (periplasm) (VALt3pp)
   H+ [periplasm] + L-Valine [cytosol] → H+ [cytosol] + L-Valine [periplasm]
   Genes: k141_1245_45

203. L-valine reversible transport via proton symport (periplasm) (VALt2rpp)
   H+ [periplasm] + L-Valine [periplasm] → H+ [cytosol] + L-Valine [cytosol]
   Genes: k141_281_17
   MetaNetX MNXR105188